One subsystem of CL_bin_1_pep (JianfengLiu1/Biohydrogen_GEMs_iMeta), a genome-scale metabolic model of an organism or community that the file does not name: 8 reactions and 2 genes.
The model file names no subsystems; reactions are grouped by the subsystem or pathway that their identifiers have in BiGG, VMH, KEGG or MetaCyc, so a group may be only a fragment of its pathway.

1. NADH hydratase
   H2O + NADH -> (R)-NADHX  (cytosol)
   Genes: CL_bin_1_GM000345 (can also be spontaneous)

2. NADHX epimerase
   Adenosine 5'-(3-{5-[(2S)-5-carbamoyl-2-hydroxy-3,4-dihydropyridin-1-yl]-5-deoxy-?-D-ribofuranosyl} dihydrogen diphosphate) <-> (R)-NADHX  (cytosol)
   Genes: CL_bin_1_GM000267

3. NADH hydratase
   H2O + NADH -> Adenosine 5'-(3-{5-[(2S)-5-carbamoyl-2-hydroxy-3,4-dihydropyridin-1-yl]-5-deoxy-?-D-ribofuranosyl} dihydrogen diphosphate)  (cytosol)
   Genes: CL_bin_1_GM000345 (can also be spontaneous)

4. NADHX dehydratase
   ADP + Adenosine 5'-(3-{5-[(2S)-5-carbamoyl-2-hydroxy-3,4-dihydropyridin-1-yl]-5-deoxy-?-D-ribofuranosyl} dihydrogen diphosphate) -> AMP + H+ + NADH + Phosphate  (cytosol)
   Genes: CL_bin_1_GM000267

5. NADPH hydratase
   H2O + NADPH -> (R)-NADPHX  (cytosol)
   Genes: CL_bin_1_GM000345 (can also be spontaneous)

6. NADPHX epimerase
   (R)-NADPHX <-> (S)-NADPHX  (cytosol)
   Genes: CL_bin_1_GM000267

7. NADPHX dehydratase
   ADP + (S)-NADPHX -> AMP + H+ + NADPH + Phosphate  (cytosol)
   Genes: CL_bin_1_GM000267

8. NADPH hydratase
   H2O + NADPH -> (S)-NADPHX  (cytosol)
   Genes: CL_bin_1_GM000345 (can also be spontaneous)

Subsystem: Metabolite Repair